Selenocompound metabolism in Treponema pallidum
Subsystem of 160.25 (emmamglass/Bacterial_Pathogens_GENRE_Database), a genome-scale metabolic model of Treponema pallidum. It holds 6 reactions and 11 genes.
The model file names no subsystems; reactions are grouped by the subsystem or pathway that their identifiers have in BiGG, VMH, KEGG or MetaCyc, so a group may be only a fragment of its pathway.
Identifiers like dex:HWD60_19045 are KEGG genes, often of other species, which seem to stand in for this genome's matching genes.

1. ATP:selenate adenylyltransferase, EC 2.7.7.4
   Selenate + ATP ⇌ PPi + Adenylylselenate  (cytosol)
   Genes: dex:HWD60_19045 or rop:ROP_09870 or rpe:RPE_1761 or rpc:RPC_4017 or alus:STSP2_01044

2. Selenomethionine:tRNAMet ligase (AMP-forming), EC 6.1.1.10
   Selenomethionine + ATP + 2 H+ + tRNA(Met) ⇌ Selenomethionyl-tRNA(Met) + PPi + AMP  (cytosol)
   Genes: tpa:TP_0798

3. Hydrogen selenide:NADP+ oxidoreductase, EC 1.8.1.-, 1.8.1.9
   Selenite + 3 NADPH + 4 H+ ⇌ Selenide + 3 H2O + 3 NADP  (cytosol)
   Genes: tpa:TP_0814 or msal:DSM43276_02439

4. CHLREDRAFT_179884 aminotransferase-like protein [SP:A8JGE3_CHLRE], EC 4.4.1.16
   Selenocysteine + AH2 ⇌ L-Alanine + Selenide + A  (cytosol)
   Genes: rvi:RVIR1_05940 or cuj:CUL131002_1183c

5. methaneselenol:NADP+ oxidoreductase, EC 1.8.1.9
   Methylselenic acid + 2 NADPH + 3 H+ ⇌ Methaneselenol + 2 H2O + 2 NADP  (cytosol)
   Genes: tpa:TP_0814 or msal:DSM43276_02439

6. Selenomethionine methanethiol-lyase (deaminating), EC 4.4.1.1, 4.4.1.11
   Selenomethionine + H2O ⇌ Methaneselenol + NH3 + 2-Oxobutyrate  (cytosol)
   Genes: cbi:CLJ_B0032

Genes: dex:HWD60_19045, rop:ROP_09870, rpe:RPE_1761, rpc:RPC_4017, alus:STSP2_01044, tpa:TP_0798, tpa:TP_0814, msal:DSM43276_02439, rvi:RVIR1_05940, cuj:CUL131002_1183c, cbi:CLJ_B0032